One subsystem of blankName (saracardoso/Metabolic_Models), a genome-scale metabolic model of Homo sapiens: 7 reactions and 18 genes.

1. MAR01436, EC 6.2.1.16
   acetoacetate + ATP + CoA => acetoacetyl-CoA + AMP + PPi  (cytosol)
   Genes: AACS
   Evidence: PMID 4073493

2. MAR01434, EC 2.3.1.9
   acetoacetyl-CoA + CoA <=> 2 acetyl-CoA  (cytosol)
   Genes: ACAT2
   Evidence: PMID 10064897, 10806397, 1121274, 11330060, 15733928, 1679347, 16927236, 17236799, 1735445, 1979337, 3194209, 6131897, 6378901, 7911016, 8241273

3. MAR03163, EC 1.3.99.3
   butyryl-CoA + FAD => crotonyl-CoA + FADH2  (mitochondria)
   Genes: ACAD10 or ACADM or ACADS or ACAD8 or ACAD9 or ACADSB or ACAD11
   Evidence: PMID 13295225, 3597357 Closed in the default model.

4. MAR07709, EC 4.2.1.55
   (R)-3-hydroxybutanoyl-CoA <=> crotonyl-CoA + H2O  (mitochondria)
   Genes: ECHDC2

5. MAR04461, EC 1.1.1.30
   (R)-3-hydroxybutanoate + NAD+ <=> acetoacetate + H+ + NADH  (mitochondria)
   Genes: BDH1 or BDH2
   Evidence: PMID 1639787, 3355176, 3705199, 475768, 719045, 7686368, 8608144, 8679568

6. MAR04604, EC 2.3.3.10
   acetoacetyl-CoA + acetyl-CoA + H2O => CoA + H+ + HMG-CoA  (peroxisome)
   Genes: HMGCS1
   Evidence: PMID 11087424, 11108725, 1358203, 7893153

7. MAR05351, EC 1.1.1.27
   2-hydroxybutyrate + NAD+ <=> 2-oxobutyrate + H+ + NADH  (cytosol)
   Genes: LDHB or UEVLD or LDHC or LDHAL6A or LDHAL6B

Genes: ACAT2, AACS, ACAD10, ACADM, ACADS, ACAD8, ACAD9, ACADSB, ACAD11, BDH1, BDH2, HMGCS1, LDHB, UEVLD, LDHC, LDHAL6A, LDHAL6B, ECHDC2

Subsystem: Butanoate metabolism